1496.3137.PATRIC.KEGGprot.bhi (csbl/cdifficile_diet_interactions): genome-scale metabolic model of an organism or community that the file does not name
File 1496.3137.PATRIC.KEGGprot.bhi.sbml in the GitHub repository csbl/cdifficile_diet_interactions.

The model has 1085 reactions, 1175 metabolites and 1181 genes. Metabolites by compartment: cytosol 1129, extracellular 46.
The model file names no subsystems; reactions are grouped by the subsystem or pathway that their identifiers have in BiGG, VMH, KEGG or MetaCyc, so a group may be only a fragment of its pathway.

Subsystems (reactions, genes):
- Reactions with no subsystem: 104, 181
- Purine metabolism: 73, 85
- Pyrimidine metabolism: 61, 57
- Exchange and demand reactions: 47, 0
- Transport: 40, 0
- Porphyrin and chlorophyll metabolism: 39, 47
- Glycolysis / Gluconeogenesis: 28, 61
- Cysteine and methionine metabolism: 26, 39
- Arginine and proline metabolism: 23, 47
- Fatty acid biosynthesis: 22, 16
- Glycine, serine and threonine metabolism: 21, 34
- Alanine, aspartate and glutamate metabolism: 20, 38
- Fructose and mannose metabolism: 19, 72
- Phenylalanine, tyrosine and tryptophan biosynthesis: 18, 22
- Amino sugar and nucleotide sugar metabolism: 17, 22
- Pentose phosphate pathway: 16, 31
- Ubiquinone and other terpenoid-quinone biosynthesis: 15, 27
- Starch and sucrose metabolism: 15, 30
- One carbon pool by folate: 15, 10
- Nicotinate and nicotinamide metabolism: 15, 16
- Terpenoid backbone biosynthesis: 15, 14
- Histidine metabolism: 14, 20
- Methane metabolism: 14, 28
- Galactose metabolism: 13, 37
- Lysine biosynthesis: 13, 35
- Pantothenate and CoA biosynthesis: 13, 12
- Valine, leucine and isoleucine biosynthesis: 13, 8
- Folate biosynthesis: 12, 18
- Glycerophospholipid metabolism: 12, 19
- Phenylalanine metabolism: 11, 31
- Vitamin B6 metabolism: 10, 5
- Riboflavin metabolism: 10, 15
- Tryptophan metabolism: 10, 11
- Pyruvate metabolism: 9, 23
- Thiamine metabolism: 9, 16
- Glycerolipid metabolism: 8, 14
- Drug metabolism - other enzymes: 8, 13
- Fatty Acid Degradation: 8, 17
- Selenocompound metabolism: 8, 25
- Glutathione metabolism: 8, 8
- Glyoxylate and dicarboxylate metabolism: 8, 19
- Propanoate metabolism: 8, 13
- Pentose and glucuronate interconversions: 8, 16
- Peptidoglycan biosynthesis: 8, 9
- Nitrogen metabolism: 7, 22
- Chloroalkane and chloroalkene degradation: 7, 13
- Butanoate metabolism: 7, 16
- Chlorocyclohexane and chlorobenzene degradation: 7, 3
- Toluene degradation: 7, 3
- Valine, leucine and isoleucine degradation: 6, 3
- Streptomycin biosynthesis: 6, 15
- Glucosinolate biosynthesis: 6, 1
- Tyrosine metabolism: 5, 7
- Cyanoamino acid metabolism: 5, 4
- Ascorbate and aldarate metabolism: 5, 14
- Citrate cycle (TCA cycle): 5, 6
- Lipopolysaccharide biosynthesis: 4, 4
- beta-Alanine metabolism: 4, 4
- D-Glutamine and D-glutamate metabolism: 4, 5
- Phenylpropanoid biosynthesis: 4, 3
- D-Arginine and D-ornithine metabolism: 4, 4
- Sulfur metabolism: 4, 6
- Aminobenzoate degradation: 4, 8
- Lysine degradation: 4, 4
- Monoterpenoid biosynthesis: 4, 1
- Drug metabolism - cytochrome P450: 3, 2
- fatty acid beta-oxidation II (peroxisome): 3, 6
- Taurine and hypotaurine metabolism: 3, 5
- Benzoate degradation: 3, 7
- D-Alanine metabolism: 3, 5
- Lipoic acid metabolism: 3, 4
- Fluorobenzoate degradation: 3, 2
- Biotin metabolism: 3, 4
- Limonene and pinene degradation: 3, 4
- molybdenum cofactor biosynthesis: 2, 7
- Inositol phosphate metabolism: 2, 3
- Naphthalene degradation: 2, 5
- Butirosin and neomycin biosynthesis: 2, 5
- Arachidonic acid metabolism: 2, 1
- Styrene degradation: 2, 5
- Carbon fixation in photosynthetic organisms: 2, 8
- Carbon fixation pathways in prokaryotes: 2, 2
- Fatty acid elongation: 2, 4
- Sphingolipid metabolism: 2, 2
- Phosphonate and phosphinate metabolism: 2, 2
- Synthesis and degradation of ketone bodies: 2, 1
- Caprolactam degradation: 2, 3
- dTDP-3-acetamido-alpha-D-fucose biosynthesis: 2, 2
- superpathway of (Kdo)2-lipid A biosynthesis: 1, 1
- nylon-6 oligomer degradation: 1, 1
- Metabolism of xenobiotics by cytochrome P450: 1, 2
- Retinol metabolism: 1, 2
- cyanate degradation: 1, 2
- S-methyl-5'-thioadenosine degradation III: 1, 5
- Biosynthesis of unsaturated fatty acids: 1, 5
- Tropane, piperidine and pyridine alkaloid biosynthesis: 1, 2
- pyruvate fermentation to acetate and lactate I: 1, 5
- superpathway of cytosolic glycolysis (plants), pyruvate dehydrogenase and TCA cycle: 1, 2
- citrate lyase activation: 1, 1
- trehalose degradation I (low osmolarity): 1, 6
- Biosynthesis of 12-, 14- and 16-membered macrolides: 1, 1
- N-Glycan biosynthesis: 1, 2
- Biosynthesis of ansamycins: 1, 6
- Steroid degradation: 1, 1
- Glycosphingolipid biosynthesis - ganglio series: 1, 1
- Carotenoid biosynthesis: 1, 1
- enterobacterial common antigen biosynthesis: 1, 1
- glycerol degradation V: 1, 3
- Steroid hormone biosynthesis: 1, 1
- Biosynthesis of vancomycin group antibiotics: 1, 2
- acetyl-CoA fermentation to butanoate II: 1, 1
- Aminoacyl-tRNA biosynthesis: 1, 1
- 4-aminophenol degradation: 1, 0
- L-lysine biosynthesis I: 1, 0
- L-methionine biosynthesis IV (archaea): 1, 0
- oleoresin monoterpene volatiles biosynthesis: 1, 0
- iron reduction and absorption: 1, 0
- L-histidine degradation I: 1, 0
- ATP biosynthesis: 1, 0
- poly(ribitol phosphate) wall teichoic acid biosynthesis I (B. subtilis): 1, 0
- nitrogen fixation I (ferredoxin): 1, 0
- rubber biosynthesis: 1, 0
- mevalonate pathway II (archaea): 1, 0
- nitrate reduction I (denitrification): 1, 0
- hydrogen production I: 1, 0

Biomass reaction Biomass Reaction: 0.4 Protein biosynthesis + 0.15 RNA transcription + 0.05 DNA replication + 0.05 Lipid + 0.2 Cell Wall polymer + 0.2 Cofactor Pool + 20 H2O + 20 ATP => Biomass + 20 ADP + 20 Phosphate